L-rhamnose degradation III in an organism or community that the file does not name
Subsystem of GCA_001025215.1 (dienerlab/2026_strain_course), a genome-scale metabolic model of an organism or community that the file does not name. It holds 5 reactions and 3 genes.

- NAD + L-Rhamnofuranose ⇌ H+ + NADH + L-Rhamno-1,4-lactone in the cytosol. L-Rhamnofuranose:NAD+ 1-oxidoreductase (EC 1.1.1.173), encoded by AP012330_1_1760.
- H2O + L-Rhamno-1,4-lactone ⇌ H+ + L-Rhamnonate in the cytosol. L-rhamno-1,4-lactone lactonohydrolase (EC 3.1.1.65), encoded by AP012330_1_1759.
- H2O + 2-amino-2-deoxyisochorismic acid → H+ + Pyruvate + trans-2,3-dihydro-3-hydroxyanthranilic acid in the cytosol. phenazine-1-carboxylic acid synthesis, step 2 (EC 1.1.1.399), encoded by AP012330_1_1271.
- NAD + L-Fucose ⇌ H+ + NADH + L-Fucono-1,5-lactone in the cytosol. L-fucose:NAD+ 1-oxidoreductase (EC 1.1.1.173), encoded by AP012330_1_1760.
- H2O + L-Fucono-1,5-lactone → H+ + L-Fuconate in the cytosol. L-fuconolactone hydrolase (EC 3.1.1.65), encoded by AP012330_1_1759.